Athaliana_plastid_Thylakoid_Reconstruction_ComplexFix_070224 (samseaver/RNASeq_Enzyme_Abundance): long-chain fatty acid activation
Organism: Arabidopsis thaliana
3 reactions and 1 gene.
The model file names no subsystems; reactions are grouped by the subsystem or pathway that their identifiers have in BiGG, VMH, KEGG or MetaCyc, so a group may be only a fragment of its pathway.

- Myristic acid + ATP + CoA -> Myristoyl-CoA + PPi + AMP + H+ in the d0. fatty-acid--CoA ligase (tetradecanoate) (EC 6.2.1.3), encoded by LACS9.
- ocdca + ATP + CoA -> strcoa + PPi + AMP + H+ in the d0. fatty-acid--CoA ligase (octadecanoate) (EC 6.2.1.3), encoded by LACS9.
- Docosanoate + ATP + CoA -> Behenoyl-CoA + PPi + AMP + H+ in the d0. ACS3 (EC 6.2.1.3), encoded by LACS9.